AGORA2 Streptococcus dysgalactiae subsp equisimilis AC 2713: Sphingolipid metabolism
Organism: Streptococcus dysgalactiae subsp equisimilis AC 2713
5 reactions and 5 genes.

1. N-Acetyl-D-galactosaminyl-(N-acetylneuraminyl)-D-galactosyl-D-glucosylceramide Hydrolase
   N-Acetyl-D-galactosaminyl-1,4-beta-N-acetylneuraminyl-2,3-alpha-D- galactosyl-1,4-beta-D-glucosylceramide + H2O ⇌ N-acetylneuraminate + GA2  (cytosol)
   Genes: WP_015057959.1 or SDSE_RS18740

2. (N-Acetylneuraminyl)-D-galactosyl-D-glucosylceramide hydrolase
   beta-D-Galactosyl-1,4-beta-D-glucosylceramide + N-acetylneuraminate ⇌ alpha-N-acetylneuraminosyl-(2->3)-beta-D-galactosyl-(1->4)-beta-D-glucosylceramide(1-) + H2O  (cytosol)
   Genes: WP_015057959.1 or SDSE_RS18740

3. beta-D-Galactosyl-1,4-beta-D-glucosylceramide galactohydrolase
   beta-D-Galactosyl-1,4-beta-D-glucosylceramide + H2O ⇌ D-Galactose + D-glucosyl-N-acylsphingosine  (cytosol)
   Genes: SDSE_RS18690 or WP_015057950.1 or WP_003059432.1

4. beta-D-Galactosyl-1,4-beta-D-glucosylceramide galactohydrolase
   beta-D-Galactosyl-1,4-beta-D-glucosylceramide + H2O ⇌ beta D-Galactose + D-glucosyl-N-acylsphingosine  (cytosol)
   Genes: WP_015057950.1 or SDSE_RS18690 or WP_003059432.1

5. Sialidase, Cytosol (Neu2)
   N-acetylneuraminosyl-D-galactosyl-N-acetyl-D-galactosaminyl-(N-acetylneuraminosyl)-D-galactosyl-D-glucosylceramide dianion + H2O → N-acetylneuraminate + ganglioside GM1  (cytosol)
   Genes: WP_015057959.1 or SDSE_RS18740

Genes: WP_015057959.1, SDSE_RS18740, SDSE_RS18690, WP_015057950.1, WP_003059432.1